Beta-alanine metabolism in Helicobacter pylori NQ4191
Subsystem of AGORA2 Helicobacter pylori NQ4191, a genome-scale metabolic model of Helicobacter pylori NQ4191, version 2.01. It holds 3 reactions and 4 genes.
Reactions are grouped by the subsystem they have in other AGORA2 strains.

reaction | equation | compartment | EC | gene rule | PMID
Aminobutyraldehyde Dehydrogenase | 4-Aminobutanal + H2O + NAD+ -> 4-Aminobutanoate + 2 H+ + NADH | cytoplasm | 1.2.1.-, 1.2.1.19, 1.2.1.3 | WP_000860949.1 or HPNQ4191_RS01445 | -
Aspartate 1-Decarboxylase | L-aspartate + H+ -> beta-alanine + CO2 | cytoplasm | 4.1.1.11, 4.1.1.15 | 981221.3.1456.peg | -
beta-Alanyl-N(pai)-methyl-L-histidine hydrolase | Anserine + H2O <-> 3-Methylhistidine + beta-alanine | cytoplasm | - | HPNQ4191_RS06675 | -